# Sesquiterpenoid and triterpenoid biosynthesis - Bacillus megaterium WSH-002
KEGG pathway bmh00909
Organism: Bacillus megaterium WSH-002 (Prokaryotes > Bacteria > Bacilli > Priestia)
Genes are placed on KEGG's reference pathway by orthology. The organism may not use every step.
Class: Metabolism > Metabolism of terpenoids and polyketides

Reactions
  trans,trans-Farnesyl diphosphate => Presqualene diphosphate. 2 trans,trans-Farnesyl diphosphate <=> Diphosphate + Presqualene diphosphate (R00702, EC 2.5.1.21). Catalysed by farnesyl-diphosphate farnesyltransferase: BMWSH_1351.
  Presqualene diphosphate => Squalene. Presqualene diphosphate + NADPH + H+ <=> Diphosphate + Squalene + NADP+ (R02872, EC 2.5.1.21). Catalysed by farnesyl-diphosphate farnesyltransferase: BMWSH_1351.
